# Methylphosphonate Degradation I (SMP0349099, PW354875)

Organism: Escherichia coli O157:H7 str. TW14359
Category: Metabolite Pathway / Metabolic
Propagated by homology from SMP0002077

## Description
The pathway of methylphosphonate degradation starts with methylphosphonate being degrade by an ATP driven methylphosphonate degradation complex resulting in a alpha-D-ribose-1-methylphosphonate-5-triphosphate. This compound in turn is degraded by a water driven RPnTP hydrolase resulting in the release of a hydrogen ion, a pyrophosphate and a alpha-Dribose-1-methylphosphonate 5-phosphate. The latter compound is then involved with a carbon-phosphorous lyase resulting in the release of a methane and a 5-phospho-alpha-D-ribose 1,2-cyclic phosphate. This compound in turn gets degraded by a water driven 5-phospho-alpha-D-ribosyl 1,2-cyclic phosphate phosphodiesterase resulting in the release of a hydrogen ion and a alpha-D-ribose 1,5-biphosphate.

## References
PMID 2155230, PMID 1840580, PMID 7610040, PMID 21341651